# De Novo Triacylglycerol Biosynthesis TG(16:0/20:0/22:0) (SMP0017694, PW018569)

Organism: Homo sapiens
Category: Metabolic

## Summary
A triglyceride (TG, triacylglycerol, TAG, or triacylglyceride) is an ester derived from glycerol and three fatty acids. Triglycerides are the main constituents of body fat in humans and other animals, as well as vegetable fat. They are also present in the blood to enable the bidirectional transference of adipose fat and blood glucose from the liver, and are a major component of human skin oils. (Wikipedia) De novo biosynthesis of triglycerides is also known as the phosphatidic acid pathway, and it is mainly associated with the liver and adipose tissue. All membrane-localized enzymes are coloured dark green in the image. First, dihydroxyacetone phosphate (or glycerone phosphate) from glycolysis is used by the cytosolic enzyme glycerol-3-phosphate dehydrogenase [NAD(+)] to synthesize sn-glycerol 3-phosphate. Second, the mitochondrial outer membrane enzyme glycerol-3-phosphate acyltransferase esterifies an acyl-group to the sn-1 position of sn-glycerol 3-phosphate to form 1-acyl-sn-glycerol 3-phosphate (lysophosphatidic acid or LPA). The next three steps are localized to the endoplasmic reticulum membrane. The enzyme 1-acyl-sn-glycerol-3-phosphate acyltransferase converts LPA into phosphatidic acid (1,2-diacyl-sn-glycerol 3-phosphate) by esterifying an acyl-group to the sn-2 position of the glycerol backbone. Next, magnesium-dependent phosphatidate phosphatase catalyzes the conversion of phosphatidic acid into diacylglycerol. Last, the enzyme diacylglycerol O-acyltransferase synthesizes triacylglycerol from diacylglycerol and a fatty acyl-CoA.

## Steps
1. NADH + Dihydroxyacetone phosphate + Hydrogen Ion => NAD + Glycerol 3-phosphate; enzyme: Glycerol-3-phosphate dehydrogenase [NAD(+)], cytoplasmic (GPD1)
2. Palmityl-CoA + Glycerol 3-phosphate => Coenzyme A + LPA(16:0/0:0); enzyme: Glycerol-3-phosphate acyltransferase 1, mitochondrial (GPAM)
3. Eicosanoyl-CoA + LPA(16:0/0:0) => Coenzyme A + PA(16:0/20:0); enzyme: 1-acyl-sn-glycerol-3-phosphate acyltransferase alpha (AGPAT1)
4. Water + PA(16:0/20:0) => DG(16:0/20:0/0:0) + Phosphate; enzyme: Phosphatidate phosphatase LPIN1 (LPIN1)
5. DG(16:0/20:0/0:0) + Docosanoyl-CoA => Coenzyme A + TG(16:0/20:0/22:0); enzyme: Diacylglycerol O-acyltransferase 1 (DGAT1)

## Linked pathways
Glycolysis via Dihydroxyacetone phosphate

## Proteins
1-acyl-sn-glycerol-3-phosphate acyltransferase alpha (AGPAT1, Q99943); Diacylglycerol O-acyltransferase 1 (DGAT1, O75907); Glycerol-3-phosphate acyltransferase 1, mitochondrial (GPAM, Q9HCL2); Glycerol-3-phosphate dehydrogenase [NAD(+)], cytoplasmic (GPD1, P21695); Phosphatidate phosphatase LPIN1 (LPIN1, Q14693)

## Metabolites
Coenzyme A; DG(16:0/20:0/0:0); Dihydroxyacetone phosphate; Docosanoyl-CoA; Eicosanoyl-CoA; Glycerol 3-phosphate; Hydrogen Ion; LPA(16:0/0:0); NAD; NADH; PA(16:0/20:0); Palmityl-CoA; Phosphate; TG(16:0/20:0/22:0); Water

## References
PMID 18238778, PMID 21873652, PMID 16214399, PMID 8944226, PMID 24549054, PMID 7772607, PMID 14702039, PMID 17974005